filtered-Reactions.tbl (DriesClose/Validation-PaRMMoSaHN): coenzyme A biosynthesis I (prokaryotic)
Organism: an organism or community that the file does not name
3 reactions and 1 gene.

1. (R)-4'-Phosphopantothenate:L-cysteine ligase, EC 6.3.2.5
   CTP + L-Cysteine + 4-phosphopantothenate → PPi + 2 H+ + CMP + (R)-4'-Phosphopantothenoyl-L-cysteine  (cytosol)
   Genes: HFBJIN_06445

2. N-[(R)-4'-Phosphopantothenoyl]-L-cysteine carboxy-lyase, EC 4.1.1.36
   H+ + (R)-4'-Phosphopantothenoyl-L-cysteine → CO2 + Phosphopantetheine  (cytosol)
   Genes: HFBJIN_06445

3. (R)-4'-Phosphopantothenate:L-cysteine ligase, EC 6.3.2.5
   ATP + L-Cysteine + 4-phosphopantothenate → PPi + 2 H+ + AMP + (R)-4'-Phosphopantothenoyl-L-cysteine  (cytosol)
   Genes: HFBJIN_06445